1965630.0 (lanl/friendlyNets): ubiquinol-8 biosynthesis (eukaryotic)
Organism: Collinsella sp. An307
3 reactions.
The model file names no subsystems; reactions are grouped by the subsystem or pathway that their identifiers have in BiGG, VMH, KEGG or MetaCyc, so a group may be only a fragment of its pathway.

1. RXN-9277, EC 1.14.13.-
   NADPH + O2 + H+ + 3-Octaprenyl-4-hydroxybenzoate -> 3,4-dihydroxy-5-all-trans-octaprenylbenzoate + H2O + NADP  (cytosol)

2. 3-octaprenyl-4,5-dihydroxybenzoate methyltransferase, EC 2.1.1.114
   S-Adenosyl-L-methionine + 3,4-dihydroxy-5-all-trans-octaprenylbenzoate -> S-Adenosyl-homocysteine + H+ + 3-(3,7,11,15,19,23-octamethyltetracosa-2,6,10,14,18,22-hexaenyl) -4-hydroxy-5-methoxy-benzoic acid  (cytosol)

3. RXN-9283, EC 4.1.1.-
   3-(3,7,11,15,19,23-octamethyltetracosa-2,6,10,14,18,22-hexaenyl) -4-hydroxy-5-methoxy-benzoic acid + H+ -> CO2 + 2-Octaprenyl-6-methoxyphenol  (cytosol)